Pathway: Thiamine metabolism - Paenibacillus sp. URB8-2
KEGG pathway paub00730
Organism: Paenibacillus sp. URB8-2 (Prokaryotes > Bacteria > Bacilli > Paenibacillus)
Genes are placed on KEGG's reference pathway by orthology. The organism may not use every step.
Only part of this genome's gene assignments is listed here.
Class: Metabolism > Metabolism of cofactors and vitamins

## Thiamine salvage pathway, HMP/HET => TMP (module M00899, complete in this genome)
(1) 5-(2-Hydroxyethyl)-4-methylthiazole => 4-Methyl-5-(2-phosphooxyethyl)thiazole. ATP + 5-(2-Hydroxyethyl)-4-methylthiazole <=> ADP + 4-Methyl-5-(2-phosphooxyethyl)thiazole (R04448, EC 2.7.1.50). Catalysed by hydroxyethylthiazole kinase: thiM (PUR_24600).
(2) New starting compound: 4-Amino-5-hydroxymethyl-2-methylpyrimidine => 4-Amino-2-methyl-5-(phosphooxymethyl)pyrimidine. ATP + 4-Amino-5-hydroxymethyl-2-methylpyrimidine <=> ADP + 4-Amino-2-methyl-5-(phosphooxymethyl)pyrimidine (R03471, EC 2.7.1.49). Catalysed by hydroxymethylpyrimidine/phosphomethylpyrimidine kinase: thiD (PUR_24590).
(3) 4-Amino-2-methyl-5-(phosphooxymethyl)pyrimidine => 4-Amino-5-hydroxymethyl-2-methylpyrimidine diphosphate. ATP + 4-Amino-2-methyl-5-(phosphooxymethyl)pyrimidine <=> ADP + 4-Amino-5-hydroxymethyl-2-methylpyrimidine diphosphate (R04509, EC 2.7.4.7). Catalysed by hydroxymethylpyrimidine/phosphomethylpyrimidine kinase: thiD.
(4) 4-Amino-5-hydroxymethyl-2-methylpyrimidine diphosphate + 4-Methyl-5-(2-phosphooxyethyl)thiazole => Thiamin monophosphate. 4-Amino-5-hydroxymethyl-2-methylpyrimidine diphosphate + 4-Methyl-5-(2-phosphooxyethyl)thiazole <=> Diphosphate + Thiamin monophosphate (R03223, EC 2.5.1.3). Catalysed by thiamine-phosphate pyrophosphorylase: thiE_2 (PUR_24580).

## Thiamine biosynthesis, prokaryotes, AIR (+ DXP/tyrosine) => TMP/TPP (module M00127, partly present)
(1) Sulfur-carrier protein => Adenylyl-[sulfur-carrier protein]. Sulfur-carrier protein + ATP <=> Adenylyl-[sulfur-carrier protein] + Diphosphate (R07459, EC 2.7.7.73). Catalysed by sulfur carrier protein ThiS adenylyltransferase: moeB (PUR_19210).
(2) Adenylyl-[sulfur-carrier protein] => Thiocarboxy-[sulfur-carrier protein]. [Enzyme]-S-sulfanylcysteine + Adenylyl-[sulfur-carrier protein] + Reduced acceptor <=> AMP + Thiocarboxy-[sulfur-carrier protein] + [Enzyme]-cysteine + Acceptor (R07461, EC 2.8.1.4). Catalysed by tRNA uracil 4-sulfurtransferase: thiI (PUR_36950).
(3) New starting compound: L-Tyrosine => Iminoglycine. L-Tyrosine + S-Adenosyl-L-methionine + Reduced acceptor <=> Iminoglycine + 4-Cresol + 5'-Deoxyadenosine + L-Methionine + Acceptor (R10246, EC 4.1.99.19). Catalysed by 2-iminoacetate synthase: thiH (PUR_19230), PUR_26160.
(4) 1-Deoxy-D-xylulose 5-phosphate + Iminoglycine + Thiocarboxy-[sulfur-carrier protein] => 2-[(2R,5Z)-2-Carboxy-4-methylthiazol-5(2H)-ylidene]ethyl phosphate. 1-Deoxy-D-xylulose 5-phosphate + Iminoglycine + Thiocarboxy-[sulfur-carrier protein] <=> 2-[(2R,5Z)-2-Carboxy-4-methylthiazol-5(2H)-ylidene]ethyl phosphate + Sulfur-carrier protein + 2 H2O (R10247, EC 2.8.1.10). Catalysed by thiazole synthase: thiG (PUR_19220).
(5) 2-[(2R,5Z)-2-Carboxy-4-methylthiazol-5(2H)-ylidene]ethyl phosphate <=> 2-(2-Carboxy-4-methylthiazol-5-yl)ethyl phosphate (R09977, EC 5.3.99.10). Catalysed by thiazole tautomerase (transcriptional regulator TenI): thiE_1 (PUR_19190).
(6) New starting compound: Aminoimidazole ribotide => 4-Amino-2-methyl-5-(phosphooxymethyl)pyrimidine. Aminoimidazole ribotide + S-Adenosyl-L-methionine <=> 4-Amino-2-methyl-5-(phosphooxymethyl)pyrimidine + 5'-Deoxyadenosine + L-Methionine + Formate + CO (R03472, EC 4.1.99.17). Catalysed by phosphomethylpyrimidine synthase: thiC (PUR_28640).
(7) 4-Amino-2-methyl-5-(phosphooxymethyl)pyrimidine => 4-Amino-5-hydroxymethyl-2-methylpyrimidine diphosphate. Reaction R04509 (thiD), as in step 3 of module M00899.
(8) 4-Amino-5-hydroxymethyl-2-methylpyrimidine diphosphate + 2-(2-Carboxy-4-methylthiazol-5-yl)ethyl phosphate => Thiamin monophosphate. 4-Amino-5-hydroxymethyl-2-methylpyrimidine diphosphate + 2-(2-Carboxy-4-methylthiazol-5-yl)ethyl phosphate <=> Thiamin monophosphate + Diphosphate + CO2 (R10712, EC 2.5.1.3). Catalysed by thiamine-phosphate pyrophosphorylase: thiE_2.
(9) Thiamin monophosphate => Thiamin diphosphate. Reaction R00617.

## Further reactions
Thiamin monophosphate => Thiamine. Thiamin monophosphate + H2O <=> Thiamine + Orthophosphate (R02135, EC 3.1.3.1, 3.1.3.100). Catalysed by alkaline phosphatase: PUR_46650; ribosome biogenesis GTPase / thiamine phosphate phosphatase: rsgA (PUR_24100), PUR_29880.
Thiamine => Thiamin diphosphate. ATP + Thiamine <=> AMP + Thiamin diphosphate (R00619, EC 2.7.6.2). Catalysed by thiamine pyrophosphokinase: thiN (PUR_29370).
Thiamin diphosphate => Thiamin monophosphate. Thiamin diphosphate + H2O <=> Thiamin monophosphate + Orthophosphate (R00615, EC 3.6.1.-). Catalysed by ribosome biogenesis GTPase / thiamine phosphate phosphatase: rsgA, PUR_29880.
Thiamin diphosphate => Thiamin triphosphate. Thiamin diphosphate + ADP <=> Thiamin triphosphate + AMP (R11319, EC 2.7.4.3). Catalysed by adenylate kinase: adk (PUR_46030).
D-Glyceraldehyde 3-phosphate + Pyruvate => 1-Deoxy-D-xylulose 5-phosphate. Pyruvate + D-Glyceraldehyde 3-phosphate <=> 1-Deoxy-D-xylulose 5-phosphate + CO2 (R05636, EC 2.2.1.7). Catalysed by 1-deoxy-D-xylulose-5-phosphate synthase: dxs (PUR_35060).

## Modules complete in this genome
Thiamine salvage pathway, HMP/HET => TMP (M00899)
